Pathway: Degradation of aromatic compounds - Chlamydia trachomatis A/5291
KEGG pathway ctrx01220
Organism: Chlamydia trachomatis A/5291 (Prokaryotes > Bacteria > Chlamydiota > Chlamydia)
Derived from the reference map by orthology, which does not show that the pathway is active here.
Class: Pathway map

[Reactions]
* Phenol => 4-Hydroxybenzoate. 4-Hydroxybenzoate <=> Phenol + CO2 (R01238, EC 4.1.1.61). Catalysed by flavin prenyltransferase: A5291_00234.
